One subsystem of EMBL GEMs Actinomyces johnsonii F0542, a genome-scale metabolic model of Actinomyces johnsonii F0542: 5 reactions and 4 genes.
The model file names no subsystems; reactions are grouped by the subsystem or pathway that their identifiers have in BiGG, VMH, KEGG or MetaCyc, so a group may be only a fragment of its pathway.

reaction | equation | compartment | EC | gene rule | PMID
Malic enzyme (NAD) | L-Malate + NAD+ → CO2 + NADH + Pyruvate | cytosol | 1.1.1.39 | WP_021608301.1 | -
Malic enzyme (NADP) | L-Malate + NADP+ → CO2 + NADPH + Pyruvate | cytosol | 1.1.1.40 | WP_021608301.1 | -
Inorganic diphosphatase | H2O + Diphosphate → H+ + 2 Phosphate | cytosol | 3.6.1.1 | WP_021605493.1 or WP_021609259.1 | -
Inorganic triphosphatase | H2O + Inorganic triphosphate → H+ + Phosphate + Diphosphate | cytosol | 3.6.1.25 | WP_021609259.1 | -
Phosphoenolpyruvate carboxykinase | ATP + Oxaloacetate → ADP + CO2 + Phosphoenolpyruvate | cytosol | 4.1.1.49 | WP_009234377.1 | -

Subsystem: Anaplerotic Reactions